ROS detoxification in Escherichia coli KTE155
Subsystem of AGORA2 Escherichia coli KTE155, a genome-scale metabolic model of Escherichia coli KTE155, version 2.01. It holds 3 reactions and 9 genes.

1. Superoxide Dismutase (SPODM), EC 1.15.1.1
   2 H+ + 2 superoxide -> Hydrogen peroxide + O2  (cytosol)
   Genes: A319_RS00495 or (A319_RS11760 or WP_000007283.1) or A319_RS11810 or WP_000122641.1 or WP_001296937.1

2. hydrogen peroxide reductase (thioredoxin) (THIORDXi), EC 1.11.1.7
   Hydrogen peroxide + Reduced thioredoxin -> 2 H2O + Oxidized thioredoxin  (cytosol)
   Genes: A319_RS01105

3. Hydrogen-Peroxide:Hydrogen-Peroxide Oxidoreductase Ec:1.11.1.6 (r0010)
   2 Hydrogen peroxide -> 2 H2O + O2  (cytosol)
   Genes: (A319_RS00330 or A319_RS11390) or (A319_RS00330 or A319_RS11390)

Genes: A319_RS00495, A319_RS11760, WP_000007283.1, A319_RS11810, WP_000122641.1, WP_001296937.1, A319_RS01105, A319_RS00330, A319_RS11390